panLactobacillus_iners (korem-lab/pymgpipe): Ubiquinone and other terpenoid-quinone biosynthesis
Organism: an organism or community that the file does not name
13 reactions.

1. Hydroxybenzoate octaprenyltransferase, EC 2.5.1.39
   4-hydroxybenzoate + all-trans-Octaprenyl diphosphate → 3-Octaprenyl-4-hydroxybenzoate + Diphosphate  (cytosol)

2. Octaprenyl-hydroxybenzoate decarboxylase, EC 4.1.1.98
   3-Octaprenyl-4-hydroxybenzoate + proton → 2-Octaprenylphenol + Carbon dioxide  (cytosol)

3. 2-Octaprenylphenol hydroxylase (anaerobic)
   2-Octaprenylphenol + 2 ATP + 3 Water + Nicotinamide adenine dinucleotide → 2-Octaprenyl-6-hydroxyphenol + 2 ADP + 3 proton + Nicotinamide adenine dinucleotide - reduced + 2 hydrogenphosphate  (cytosol)

4. 2-octaprenyl-6-hydroxyphenol methylase, EC 2.1.1.222
   2-Octaprenyl-6-hydroxyphenol + S-Adenosyl-L-methionine → 2-Octaprenyl-6-methoxyphenol + S-Adenosyl-L-homocysteine + proton  (cytosol)

5. 2-octaprenyl-6-methoxyphenol hydroxylase (anaerobic)
   2-Octaprenyl-6-methoxyphenol + 2 ATP + 3 Water + Nicotinamide adenine dinucleotide → 2-Octaprenyl-6-methoxy-1,4-benzoquinol + 2 ADP + 3 proton + Nicotinamide adenine dinucleotide - reduced + 2 hydrogenphosphate  (cytosol)

6. 2-Octaprenyl-6-methoxy-benzoquinol methylase, EC 2.1.1.201
   2-Octaprenyl-6-methoxy-1,4-benzoquinol + S-Adenosyl-L-methionine → 2-Octaprenyl-3-methyl-6-methoxy- 1,4-benzoquinol + S-Adenosyl-L-homocysteine + proton  (cytosol)

7. 2-Octaprenyl-3-methyl-6-methoxy-1,4-benzoquinol hydroxylase (anaerobic)
   2-Octaprenyl-3-methyl-6-methoxy- 1,4-benzoquinol + 2 ATP + 3 Water + Nicotinamide adenine dinucleotide → 2-Octaprenyl-3-methyl-5-hydroxy-6-methoxy-1,4-benzoquinol + 2 ADP + 3 proton + Nicotinamide adenine dinucleotide - reduced + 2 hydrogenphosphate  (cytosol)

8. 3-Dimethylubiquinonol 3-methyltransferase, EC 2.1.1.64
   2-Octaprenyl-3-methyl-5-hydroxy-6-methoxy-1,4-benzoquinol + S-Adenosyl-L-methionine → S-Adenosyl-L-homocysteine + proton + Ubiquinol-8  (cytosol)

9. S-adenosylmethione:2-demthylmenaquinone methyltransferase (menaquinone 7), reversed
   S-Adenosyl-L-homocysteine + proton + Menaquinone 7 → 2-Demethylmenaquinone 7 + S-Adenosyl-L-methionine  (cytosol)

10. 1,4-dihydroxy-2-naphthoate polyprenyltransferase
   2-Demethylmenaquinone 7 + Carbon dioxide + Nicotinamide adenine dinucleotide - reduced + Diphosphate → 1,4-Dihydroxy-2-naphthoate + all-trans-Heptaprenyl diphosphate + Nicotinamide adenine dinucleotide  (cytosol)

11. 1,4-dihydroxy-2-naphthoate octaprenyltransferase, EC 2.5.1.74
   1,4-Dihydroxy-2-naphthoate + proton + all-trans-Octaprenyl diphosphate → 2-Demethylmenaquinol 8 + Carbon dioxide + Diphosphate  (cytosol)

12. S-adenosylmethione:2-demthylmenaquinole methyltransferase (menaquinone 8), EC 2.1.1.163
   2-Demethylmenaquinol 8 + S-Adenosyl-L-methionine → S-Adenosyl-L-homocysteine + proton + Menaquinol 8  (cytosol)

13. S-adenosylmethione:2-demthylmenaquinone methyltransferase (menaquinone 8)
   2-Demethylmenaquinone 8 + S-Adenosyl-L-methionine ⇌ S-Adenosyl-L-homocysteine + proton + Menaquinone 8  (cytosol)